starch degradation I in an organism or community that the file does not name
Subsystem of output (mishakula-group/BioEMMA_article), a genome-scale metabolic model of an organism or community that the file does not name. It holds 13 reactions and 2 genes.

1. sucrose glucohydrolase (rxn00575_c0), EC 3.2.1.20
   H2O + Sucrose => D-Glucose + D-Fructose  (cytosol)
   Genes: GJPNBCKF_02474

2. Maltodextrin glucosidase (maltotriose) (rxn05746_c0), EC 3.2.1.20
   H2O + Amylotriose => D-Glucose + Maltose  (cytosol)
   Genes: GJPNBCKF_02474

3. maltose glucohydrolase (rxn00022_c0), EC 3.2.1.20
   H2O + Maltose => 2 D-Glucose  (cytosol)
   Genes: GJPNBCKF_02474

4. Maltodextrin glucosidase (dextrin) (rxn09989_c0), EC 3.2.1.20
   5 H2O + Dextrin => 6 D-Glucose  (cytosol)
   Genes: GJPNBCKF_02474

5. maltose glucohydrolase (rxn15010_c0), EC 3.2.1.20
   H2O + alpha-Maltose => 2 ALPHA-D-GLUCOSE  (cytosol)
   Genes: GJPNBCKF_02474

6. maltose glucohydrolase (rxn15011_c0), EC 3.2.1.20
   H2O + beta-Maltose => 2 ALPHA-D-GLUCOSE  (cytosol)
   Genes: GJPNBCKF_02474

7. sucrose glucohydrolase (rxn15067_c0), EC 3.2.1.20
   H2O + Sucrose => beta-D-Glucose + D-Fructose  (cytosol)
   Genes: GJPNBCKF_02474

8. sucrose glucohydrolase (rxn15068_c0), EC 3.2.1.20
   H2O + Sucrose => D-Fructose + ALPHA-D-GLUCOSE  (cytosol)
   Genes: GJPNBCKF_02474

9. maltodextrin glucosidase (rxn90024_c0), EC 3.2.1.20
   3 H2O + Maltodextrin => 4 D-Glucose  (cytosol)
   Genes: GJPNBCKF_02474

10. alpha or beta glcosidase (acting on maltotridecaose) (rxn90034_c0), EC 3.2.1.1
   Maltotridecaose-e0 + 6 H2O => D-Glucose + 6 Maltose  (extracellular space)
   Genes: GJPNBCKF_02802

11. alpha or beta glcosidase (acting on maltooctaose) (rxn90035_c0), EC 3.2.1.1
   3 H2O + Maltooctaose-e0 => 4 Maltose  (extracellular space)
   Genes: GJPNBCKF_02802

12. alpha or beta glcosidase (acting on maltohexose) (rxn90036_c0), EC 3.2.1.1
   2 H2O + Maltohexaose-e0 => 3 Maltose  (extracellular space)
   Genes: GJPNBCKF_02802

13. alpha or beta glcosidase (acting on maltoundecaose) (rxn90037_c0), EC 3.2.1.1
   5 H2O + Maltoundecaose-e0 => D-Glucose + 5 Maltose  (extracellular space)
   Genes: GJPNBCKF_02802